fatty acid beta-oxidation VI (peroxisome) in an organism or community that the file does not name
Subsystem of R_gnavus (DriesClose/Validation-PaRMMoSaHN), a genome-scale metabolic model of an organism or community that the file does not name. It holds 5 reactions and 1 gene.

- H+ + O2 + strcoa -> H2O2 + (2E)-Octadecenoyl-CoA in the cytosol. acyl-CoA oxidase (octadecanoyl-CoA), peroxisomal (EC 1.3.3.6), encoded by BPNJPA_01080.
- O2 + Palmitoyl-CoA -> H2O2 + (2E)-Hexadecenoyl-CoA in the cytosol. acyl-CoA oxidase (hexadecanoyl-CoA), peroxisomal (EC 1.3.3.6), encoded by BPNJPA_01080.
- O2 + Myristoyl-CoA -> H2O2 + (2E)-Tetradecenoyl-CoA in the cytosol. acyl-CoA oxidase (EC 1.3.3.6), encoded by BPNJPA_01080.
- O2 + Lauroyl-CoA -> H2O2 + (2E)-Dodecenoyl-CoA in the cytosol. acyl-CoA oxidase (dodecanoyl-CoA), peroxisomal (EC 1.3.3.6), encoded by BPNJPA_01080.
- O2 + Decanoyl-CoA -> H2O2 + (2E)-Decenoyl-CoA in the cytosol. acyl-CoA oxidase (decanoyl-CoA), peroxisomal (EC 1.3.3.6), encoded by BPNJPA_01080.